AGORA2 Bifidobacterium bifidum S17: Ubiquinone and other terpenoid-quinone biosynthesis
Organism: Bifidobacterium bifidum S17
15 reactions and 2 genes.

1. Chorismate pyruvate lyase (CHRPL), EC 4.1.3.40
   chorismate → 4-hydroxybenzoate + Pyruvate  (cytosol)

2. Hydroxybenzoate octaprenyltransferase (HBZOPT), EC 2.5.1.39
   4-hydroxybenzoate + all-trans-Octaprenyl diphosphate → 3-Octaprenyl-4-hydroxybenzoate + Diphosphate  (cytosol)

3. Octaprenyl-hydroxybenzoate decarboxylase (OPHBDC), EC 4.1.1.-
   3-Octaprenyl-4-hydroxybenzoate + H+ → 2-Octaprenylphenol + CO2  (cytosol)

4. 2-Octaprenylphenol hydroxylase (anaerobic) (OPHHX3)
   2-Octaprenylphenol + 2 ATP + 3 H2O + NAD+ → 2-Octaprenyl-6-hydroxyphenol + 2 ADP + 3 H+ + NADH + 2 phosphate  (cytosol)

5. 2-octaprenyl-6-hydroxyphenol methylase (OHPHM), EC 2.1.1.222, 2.1.1.64
   2-Octaprenyl-6-hydroxyphenol + S-Adenosyl-L-methionine → 2-Octaprenyl-6-methoxyphenol + S-Adenosyl-L-homocysteine + H+  (cytosol)

6. 2-octaprenyl-6-methoxyphenol hydroxylase (anaerobic) (OMPHHX3), EC 1.14.13.-
   2-Octaprenyl-6-methoxyphenol + 2 ATP + 3 H2O + NAD+ → 2-Octaprenyl-6-methoxy-1,4-benzoquinol + 2 ADP + 3 H+ + NADH + 2 phosphate  (cytosol)

7. 2-Octaprenyl-6-methoxy-benzoquinol methylase (OMBZLM), EC 2.1.1.201
   2-Octaprenyl-6-methoxy-1,4-benzoquinol + S-Adenosyl-L-methionine → 2-Octaprenyl-3-methyl-6-methoxy- 1,4-benzoquinol + S-Adenosyl-L-homocysteine + H+  (cytosol)

8. 2-Octaprenyl-3-methyl-6-methoxy-1,4-benzoquinol hydroxylase (anaerobic) (OMMBLHX3), EC 1.14.13.-
   2-Octaprenyl-3-methyl-6-methoxy- 1,4-benzoquinol + 2 ATP + 3 H2O + NAD+ → 2-Octaprenyl-3-methyl-5-hydroxy-6-methoxy-1,4-benzoquinol + 2 ADP + 3 H+ + NADH + 2 phosphate  (cytosol)

9. 3-Dimethylubiquinonol 3-methyltransferase (DMQMT), EC 2.1.1.64
   2-Octaprenyl-3-methyl-5-hydroxy-6-methoxy-1,4-benzoquinol + S-Adenosyl-L-methionine → S-Adenosyl-L-homocysteine + H+ + Ubiquinol-8  (cytosol)

10. S-adenosylmethione:2-demthylmenaquinone methyltransferase (menaquinone 7), reversed (AMMQT7rev), EC 2.1.1.163
   S-Adenosyl-L-homocysteine + H+ + Menaquinone 7 → 2-Demethylmenaquinone 7 + S-Adenosyl-L-methionine  (cytosol)

11. 1,4-dihydroxy-2-naphthoate polyprenyltransferase (DHNAOT7), EC 2.5.1.74
   2-Demethylmenaquinone 7 + CO2 + NADH + Diphosphate → 1,4-Dihydroxy-2-naphthoate + all-trans-Heptaprenyl diphosphate + NAD+  (cytosol)

12. 1,4-dihydroxy-2-naphthoate octaprenyltransferase (EC 2.5.1.74) (DHNAOPT)
   1,4-Dihydroxy-2-naphthoate + Phytyl diphosphate ⇌ CO2 + Demethylphylloquinone + H+ + Diphosphate  (cytosol)
   Genes: 883062.8.peg.1506

13. 1,4-dihydroxy-2-naphthoate octaprenyltransferase (DHNAOT)
   1,4-Dihydroxy-2-naphthoate + all-trans-Octaprenyl diphosphate → 2-Demethylmenaquinone 8 + CO2 + H+ + Diphosphate  (cytosol)
   Genes: 883062.5.1489.peg

14. S-adenosylmethione:2-demthylmenaquinone methyltransferase (menaquinone 8) (AMMQT8r)
   2-Demethylmenaquinone 8 + S-Adenosyl-L-methionine ⇌ S-Adenosyl-L-homocysteine + H+ + Menaquinone 8  (cytosol)

15. 1,4-dihydroxy-2-naphthoate octaprenyltransferase (DHNAOT4), EC 2.5.1.74
   1,4-Dihydroxy-2-naphthoate + H+ + all-trans-Octaprenyl diphosphate → 2-Demethylmenaquinol 8 + CO2 + Diphosphate  (cytosol)
   Genes: 883062.8.peg.1506

Genes: 883062.8.peg.1506, 883062.5.1489.peg